CTP exchange in an organism or community that the file does not name
Subsystem of iAK692_autotrophy.xml (MEWorkbench/biocomponents), a genome-scale metabolic model of an organism or community that the file does not name. It holds 2 reactions.

- CTP [cytosol] <-> CTP [extra_organism]. CTPtex, no gene assigned. Closed in the default model.
Boundary reactions, extra_organism, closed by default: CTP.